KBase model GCF_001267865.1: Valine, leucine and isoleucine degradation
Organism: Enterococcus durans
8 reactions and 1 gene.
The model file names no subsystems; reactions are grouped by the subsystem or pathway that their identifiers have in BiGG, VMH, KEGG or MetaCyc, so a group may be only a fragment of its pathway.

1. L-Isoleucine:2-oxoglutarate aminotransferase (rxn01575_c0), EC 2.6.1.42
   2-Oxoglutarate + L-Isoleucine <=> L-Glutamate + 3MOP  (cytosol)
   Genes: LIU_RS07450

2. L-Valine:2-oxoglutarate aminotransferase (rxn00903_c0), EC 2.6.1.42, 2.6.1.6
   2-Oxoglutarate + L-Valine <=> L-Glutamate + 3-Methyl-2-oxobutanoate  (cytosol)
   Genes: LIU_RS07450

3. L-Leucine:2-oxoglutarate aminotransferase (rxn00806_c0), EC 2.6.1.42, 2.6.1.6, 2.6.1.67
   2-Oxoglutarate + L-Leucine <=> L-Glutamate + 4MOP  (cytosol)
   Genes: LIU_RS07450

4. (S)-3-Hydroxy-3-methylglutaryl-CoA hydro-lyase (trans-3-methylglutaconyl-CoA-forming) (rxn01504_c0), EC 4.2.1.18
   HMG-CoA => H2O + 3-Methylglutaconyl-CoA  (cytosol)

5. 3-Methylcrotonoyl-CoA:carbon-dioxide ligase (ADP-forming) (rxn02889_c0), EC 6.4.1.4
   ADP + Phosphate + H+ + 3-Methylglutaconyl-CoA => ATP + H2CO3 + Dimethylacryloyl-CoA  (cytosol)

6. acetyl-CoA:propanoyl-CoA 2-C-acetyltransferase (rxn00676_c0), EC 2.3.1.16, 2.3.1.9
   Acetyl-CoA + Propionyl-CoA => CoA + 2-Methylacetoacetyl-CoA  (cytosol)

7. (2S,3S)-3-hydroxy-2-methylbutanoyl-CoA:NAD+ oxidoreductase (rxn02933_c0), EC 1.1.1.178, 1.1.1.35
   NADH + H+ + 2-Methylacetoacetyl-CoA => NAD + 2-methyl-3-hydroxy-butyryl-CoA  (cytosol)

8. (2S,3S)-3-Hydroxy-2-methylbutanoyl-CoA hydro-liase (rxn02934_c0), EC 4.2.1.17
   2-methyl-3-hydroxy-butyryl-CoA => H2O + Tiglyl-CoA  (cytosol)